Reactions with no subsystem in Lacticaseibacillus rhamnosus (part 1 of 2)
Subsystem of Lactobacillus rhamnosus strain Lrh25 (Tjmoutinho/Lactobacillus), a genome-scale metabolic model of Lacticaseibacillus rhamnosus. It holds 298 reactions and 230 genes.

- H2O + N-Acyl-L-aspartate ⇌ L-Aspartate + Carboxylic acid in the cytosol. N-Acyl-L-aspartate amidohydrolase (EC 3.5.1.15), encoded by 47715_._160_._peg_._117.
- H2O + gly-asp-L ⇌ Glycine + L-Aspartate in the cytosol. aminopeptidase (EC 3.4.13.18), encoded by 47715_._160_._peg_._3116 or (47715_._160_._peg_._1726 or 47715_._160_._peg_._566).
- H2O + Gly-Phe ⇌ Glycine + L-Phenylalanine in the cytosol. Gly-Phe aminopeptidase (EC 3.4.11.2), encoded by 47715_._160_._peg_._3116 or (47715_._160_._peg_._1726 or 47715_._160_._peg_._566).
- H2O + L-alanylglycine ⇌ Glycine + L-Alanine in the cytosol. aminopeptidase (EC 3.4.13.18), encoded by 47715_._160_._peg_._3116 or (47715_._160_._peg_._1726 or 47715_._160_._peg_._566).
- H2O + Gly-Tyr ⇌ Glycine + L-Tyrosine in the cytosol. Gly-Try aminopeptidase (EC 3.4.11.2), encoded by 47715_._160_._peg_._3116 or (47715_._160_._peg_._1726 or 47715_._160_._peg_._566).
- H2O + Gly-Gln ⇌ Glycine + L-Glutamine in the cytosol. aminopeptidase (EC 3.4.13.18), encoded by 47715_._160_._peg_._3116 or (47715_._160_._peg_._1726 or 47715_._160_._peg_._566).
- H2O + Gly-Cys ⇌ Glycine + L-Cysteine in the cytosol. Gly-Cys aminopeptidase (EC 3.4.11.2), encoded by 47715_._160_._peg_._3116 or (47715_._160_._peg_._1726 or 47715_._160_._peg_._566).
- H2O + gly-glu-L ⇌ L-Glutamate + Glycine in the cytosol. methionyl aminopeptidase, encoded by 47715_._160_._peg_._3116 or (47715_._160_._peg_._1726 or 47715_._160_._peg_._566).
- ATP + L-Glutamate + 10-Formyltetrahydrofolate → ADP + Phosphate + H+ + 10-Formyl-THF-L-glutamate in the cytosol. 10-Formyltetrahydrofolate:L-glutamate ligase (ADP-forming) (EC 6.3.2.12, 6.3.2.17), encoded by 47715_._160_._peg_._2652 and 47715_._160_._peg_._2652.
- H2O + ala-L-glu-L ⇌ L-Glutamate + L-Alanine in the cytosol. methionyl aminopeptidase, encoded by 47715_._160_._peg_._3116 or (47715_._160_._peg_._1726 or 47715_._160_._peg_._566).
- 2-Oxoglutarate + 4-Hydroxy-L-glutamate ⇌ L-Glutamate + 4-Hydroxy-2-oxoglutarate in the cytosol. 4-Hydroxy-L-glutamate:2-oxoglutarate aminotransferase (EC 2.6.1.23), encoded by 47715_._160_._peg_._1727 or 47715_._160_._peg_._2430.
- ATP + L-Glutamate + H+ ⇌ ADP + L-Glutamyl 1-phosphate in the cytosol. ATP:L-glutamate 1-phosphotransferase (EC 2.7.2.13), encoded by 47715_._160_._peg_._1325.
- 41.2914 ATP + 0.00793966 NAD + 0.00793966 NADP + 0.00793966 CoA + 0.00793966 FAD + 0.00793966 Pyridoxal phosphate + 0.00793966 S-Adenosyl-L-methionine + 0.261005 L-Glutamate + 0.00793966 Heme + 0.00793966 Mn2+ + 0.409331 Glycine + 0.00793966 Zn2+ + 0.267561 L-Alanine + 0.0424026 GTP + 0.323695 L-Lysine + 0.148326 L-Aspartate + 0.00793966 GSH + 0.00793966 Sulfate + 0.193398 L-Arginine + 0.0261242 CTP + 0.261005 L-Glutamine + 0.216753 L-Serine + 0.00793966 TPP + 0.00793966 Cu2+ + 0.113498 L-Methionine + 0.0282247 UTP + 0.00793966 Ca2+ + 0.0544956 L-Tryptophan + 0.176189 L-Phenylalanine + 41.257 H+ + 0.11104 L-Tyrosine + 0.056954 L-Cysteine + 0.00793966 Tetrahydrofolate + 0.00793966 Cl- + 0.34746 L-Leucine + 0.0143455 dATP + 0.00793966 Putrescine + 0.0819482 L-Histidine + 0.161028 L-Proline + 0.148326 L-Asparagine + 0.00793966 Co2+ + 0.307716 L-Valine + 0.186842 L-Threonine + 0.00793966 Calomide + 0.00793966 10-Formyltetrahydrofolate + 0.00793966 K+ + 0.00793966 Riboflavin + 0.0125288 dGTP + 0.00793966 Mg + 0.00793966 Spermidine + 0.270429 L-Isoleucine + 0.00793966 5-Methyltetrahydrofolate + 0.0125288 dCTP + 0.0143455 TTP + 0.00793966 Siroheme + 0.00180606 Bactoprenyl diphosphate + 0.00793966 Fe2+ + 0.00793966 fe3 + 0.00180606 tcam + 0.00793966 ACP + 0.00793966 2-Demethylmenaquinone 8 + 0.00793966 Menaquinone 8 + 0.00858713 phosphatidylethanolamine dioctadecanoyl + 0.00858713 Phosphatidylglycerol dioctadecanoyl + 0.00793966 Ubiquinone-8 + 0.00180606 Peptidoglycan polymer (n subunits) + 0.00180606 glycerol teichoic acid (n=45), linked, unsubstituted + 0.00180606 glycerol teichoic acid (n=45), linked, D-ala substituted + 0.00180606 glycerol teichoic acid (n=45), linked, glucose substituted + 0.00858713 Diisoheptadecanoylphosphatidylethanolamine + 0.00858713 Dianteisoheptadecanoylphosphatidylethanolamine + 0.00858713 Diisoheptadecanoylphosphatidylglycerol + 0.00858713 Dianteisoheptadecanoylphosphatidylglycerol + 0.00180606 Stearoyllipoteichoic acid (n=24), linked, unsubstituted + 0.00180606 Isoheptadecanoyllipoteichoic acid (n=24), linked, unsubstituted + 0.00180606 Anteisoheptadecanoyllipoteichoic acid (n=24), linked, unsubstituted + 0.00180606 Stearoyllipoteichoic acid (n=24), linked, glucose substituted + 0.00180606 Isoheptadecanoyllipoteichoic acid (n=24), linked, glucose substituted + 0.00180606 Anteisoheptadecanoyllipoteichoic acid (n=24), linked, glucose substituted + 0.00180606 Stearoyllipoteichoic acid (n=24), linked, N-acetyl-D-glucosamine + 0.00180606 Isoheptadecanoyllipoteichoic acid (n=24), linked, N-acetyl-D-glucosamine + 0.00180606 Anteisoheptadecanoyllipoteichoic acid (n=24), linked, N-acetyl-D-glucosamine + 0.00180606 Stearoyllipoteichoic acid (n=24), linked, D-alanine substituted + 0.00180606 Isoheptadecanoyllipoteichoic acid (n=24), linked, D-alanine substituted + 0.00180606 Anteisoheptadecanoyllipoteichoic acid (n=24), linked, D-alanine substituted + 0.00858713 Stearoylcardiolipin (B. subtilis) + 0.00858713 Isoheptadecanoylcardiolipin (B. subtilis) + 0.00858713 Anteisoheptadecanoylcardiolipin (B. subtilis) + Protein biosynthesis + DNA replication + RNA transcription → 45.354 H2O + 41.257 ADP + 41.2491 Phosphate + 0.184895 PPi + 0.00793966 Dimethylbenzimidazole + 0.00793966 Cobinamide + Biomass + 0.00793966 apo-ACP + 0.00722423 Peptidoglycan polymer (n-1 subunits) in the cytosol. GramPositiveBiomass auto biomass, no gene assigned.
- Undecaprenyl-diphospho-N-acetylmuramoyl--N-acetylglucosamine-L-ala-D-glu-meso-2-6-diaminopimeloyl-D-ala-D-ala + Peptidoglycan polymer (n-1 subunits) ⇌ Bactoprenyl diphosphate + Peptidoglycan polymer (n subunits) in the cytosol. Peptidoglycan subunit synthesis, encoded by 47715_._160_._peg_._1498 or 47715_._160_._peg_._2435 or 47715_._160_._peg_._662.
- Prenol-45n teichoic acid + Peptidoglycan polymer (n-1 subunits) → H+ + Undecaprenylphosphate + glycerol teichoic acid (n=45), linked, unsubstituted in the cytosol. Teichoic acid (unsubstituted) export (EC 3.6.3.40), no gene assigned.
- Prenol-45n teichoic acid-glucose substituted + Peptidoglycan polymer (n-1 subunits) → H+ + Undecaprenylphosphate + glycerol teichoic acid (n=45), linked, glucose substituted in the cytosol. Teichoic acid (glucose substituted) export (EC 3.6.3.40), no gene assigned.
- Prenol-45n teichoic acid-alanine substituted + Peptidoglycan polymer (n-1 subunits) → H+ + Undecaprenylphosphate + glycerol teichoic acid (n=45), linked, D-ala substituted in the cytosol. Teichoic acid (D-alanine substituted) export (EC 3.6.3.40), no gene assigned.
- H2O + ala-L-Thr-L ⇌ L-Alanine + L-Threonine in the cytosol. methionyl aminopeptidase, encoded by 47715_._160_._peg_._3116 or (47715_._160_._peg_._1726 or 47715_._160_._peg_._566).
- H2O + Ala-Gln ⇌ L-Alanine + L-Glutamine in the cytosol. aminopeptidase (EC 3.4.13.18), encoded by 47715_._160_._peg_._3116 or (47715_._160_._peg_._1726 or 47715_._160_._peg_._566).
- H2O + ala-L-asp-L ⇌ L-Alanine + L-Aspartate in the cytosol. aminopeptidase (EC 3.4.13.18), encoded by 47715_._160_._peg_._3116 or (47715_._160_._peg_._1726 or 47715_._160_._peg_._566).
- H2O + Ala-His ⇌ L-Alanine + L-Histidine in the cytosol. aminopeptidase (EC 3.4.13.18), encoded by 47715_._160_._peg_._3116 or (47715_._160_._peg_._1726 or 47715_._160_._peg_._566).
- H2O + H+ + met-L-ala-L ⇌ L-Alanine + L-Methionine in the cytosol. methionyl aminopeptidase, encoded by 47715_._160_._peg_._3116 or (47715_._160_._peg_._1726 or 47715_._160_._peg_._566).
- H2O + Gly-Met ⇌ Glycine + L-Methionine in the cytosol. aminopeptidase (EC 3.4.13.18), encoded by 47715_._160_._peg_._3116 or (47715_._160_._peg_._1726 or 47715_._160_._peg_._566).
- H2O + Gly-Leu ⇌ Glycine + L-Leucine in the cytosol. Gly-Leu aminopeptidase (EC 3.4.11.2), encoded by 47715_._160_._peg_._3116 or (47715_._160_._peg_._1726 or 47715_._160_._peg_._566).
- H2O + Glycodeoxycholate ⇌ Glycine + Deoxycholate in the cytosol. Glycodeoxycholate amidohydrolase (EC 3.5.1.24), encoded by 47715_._160_._peg_._1140.
- H2O + gly-asn-L ⇌ Glycine + L-Asparagine in the cytosol. methionyl aminopeptidase, encoded by 47715_._160_._peg_._3116 or (47715_._160_._peg_._1726 or 47715_._160_._peg_._566).
- H2O + Taurodeoxycholate ⇌ Taurine + Deoxycholate in the cytosol. Taurodeoxycholate amidohydrolase (EC 3.5.1.24), encoded by 47715_._160_._peg_._1140.
- H2O + H+ + N(alpha)-Benzyloxycarbonyl-L-leucine ⇌ CO2 + L-Leucine + Phenylcarbinol in the cytosol. N(alpha)-Benzyloxycarbonyl-L-leucine urethanehydrolase (EC 3.5.1.64), encoded by 47715_._160_._peg_._2333.
- H2O + 2 NAD + L-Histidinol ⇌ 2 NADH + 3 H+ + L-Histidine in the cytosol. L-Histidinol:NAD+ oxidoreductase (EC 1.1.1.23), encoded by 47715_._160_._peg_._3096.
- ATP + L-Tyrosine + L-Cysteine + 1-deoxy-D-xylulose5-phosphate → H2O + CO2 + PPi + AMP + L-Alanine + 2 H+ + 4-Methyl-5--2-phosphoethyl-thiazole + 4-Hydroxy-benzylalcohol in the cytosol. thiazole phosphate synthesis, encoded by 47715_._160_._peg_._2843.
- H2O + O-Acylcarnitine ⇌ Carboxylic acid + H+ + Carnitine in the cytosol. O-Acylcarnitine acylhydrolase (EC 3.1.1.28), encoded by 47715_._160_._peg_._1689.
- H2O + Acyl-CoA ⇌ CoA + Carboxylic acid + 2 H+ in the cytosol. Acyl-CoA hydrolase (EC 3.1.2.18, 3.1.2.19, 3.1.2.20), encoded by 47715_._160_._peg_._1225.
- 24 UDP-glucose + Palmitoyllipoteichoic acid (n=24), linked, unsubstituted ⇌ 24 UDP + Palmitoyllipoteichoic acid (n=24), linked, glucose substituted in the cytosol. palmitoyl-lipoteichoic acid synthesis (n=24), linked, glucose substituted (EC 2.4.1.52), encoded by 47715_._160_._peg_._1729 or 47715_._160_._peg_._1730 or 47715_._160_._peg_._2784 or 47715_._160_._peg_._2785 or 47715_._160_._peg_._2941 or 47715_._160_._peg_._2942.
- ATP + CoA + fa6 → PPi + AMP + fa6coa in the cytosol. FACOAL160(ISO) (EC 6.2.1.3), encoded by 47715_._160_._peg_._2088.
- CoA + 2 H+ + 14-methyl-pentadecanoyl-ACP ⇌ fa6coa + ACP in the cytosol. 14-methyl-pentadecanoyl-ACP:[acyl-carrier-protein] transferase (EC 2.3.1.0), encoded by 47715_._160_._peg_._847.
- CoA + Myristoyl-ACP ⇌ Myristoyl-CoA + ACP in the cytosol. [Acyl-carrier-protein] acetyltransferase, encoded by 47715_._160_._peg_._847.
- CoA + H+ + Octodecanoyl-ACP ⇌ strcoa + ACP in the cytosol. stearyl-ACP:[acyl-carrier-protein] transferase (EC 2.3.1.3), encoded by 47715_._160_._peg_._847.
- CoA + 2 H+ + 13-methyl-tetra-decanoyl-ACP ⇌ fa3coa + ACP in the cytosol. 13-methyl-tetra-decanoyl-ACP:[acyl-carrier-protein] transferase (EC 2.3.1.0), encoded by 47715_._160_._peg_._847.
- 2-Methylbutyryl-CoA + ACP ⇌ CoA + H+ + 2-methylbutyryl-ACP in the cytosol. 2-methylbutanoyl-CoA:[acyl-carrier-protein] transferase (EC 2.3.1.0), encoded by 47715_._160_._peg_._847.
- Malonyl-acyl-carrierprotein- + 2-methylbutyryl-ACP → CO2 + ACP + 4-methyl-3-oxo-hexanoyl-ACP in the cytosol. 4-methyl-3-oxo-hexanoyl-ACP:malonyl-[acyl-carrier-protein] C-acyltransferase (decarboxylating) (EC 2.3.1.0), encoded by 47715_._160_._peg_._844 and 47715_._160_._peg_._849.
- Isobutyryl-CoA + ACP ⇌ CoA + H+ + isobutyryl-ACP in the cytosol. 2-methylpropionyl-CoA:[acyl-carrier-protein] transferase (EC 2.3.1.0), encoded by 47715_._160_._peg_._847.
- Malonyl-acyl-carrierprotein- + isobutyryl-ACP → CO2 + ACP + 4-methyl-3-oxo-pentanoyl-ACP in the cytosol. 2-methylpropionyl-ACP:malonyl-[acyl-carrier-protein] C-acyltransferase (decarboxylating) (EC 2.3.1.0), encoded by 47715_._160_._peg_._844 and 47715_._160_._peg_._849.
- CoA + 2 H+ + 14-methyl-hexa-decanoyl-ACP ⇌ fa12coa + ACP in the cytosol. 14-methyl-hexa-decanoyl-ACP:[acyl-carrier-protein] transferase (EC 2.3.1.0), encoded by 47715_._160_._peg_._847.
- fa12coa + 1-anteisoheptadecanoyl-sn-glycerol 3-phosphate → CoA + H+ + 1,2-dianteisoheptadecanoyl-sn-glycerol 3-phosphate in the cytosol. anteisoheptadecanoyl-1-acylglycerol-3-phosphate O-acyltransferase (EC 2.3.1.51), no gene assigned.
- ATP + 1,2-Dianteisoheptadecanoyl-sn-glycerol ⇌ ADP + 1,2-dianteisoheptadecanoyl-sn-glycerol 3-phosphate in the cytosol. anteisoheptadecanoyl-Diacylglycerol kinase (EC 2.7.1.107), encoded by 47715_._160_._peg_._2305.
- CTP + 1,2-dianteisoheptadecanoyl-sn-glycerol 3-phosphate ⇌ PPi + H+ + CDP-1,2-dianteisoheptadecanoylglycerol in the cytosol. anteisoheptadecanoyl-phosphatidate cytidylyltransferase (EC 2.7.7.41), encoded by 47715_._160_._peg_._2613.
- Glycerol-3-phosphate + CDP-1,2-dianteisoheptadecanoylglycerol ⇌ CMP + Dianteisoheptadecanoylphosphatidylglycerophosphate in the cytosol. anteisoheptadecanoyl-CDPdiacylglycerol:sn-glycerol-3-phosphate 3-phosphatidyltransferase (EC 2.7.8.5), encoded by 47715_._160_._peg_._1672.
- H2O + Dianteisoheptadecanoylphosphatidylglycerophosphate → Phosphate + H+ + Dianteisoheptadecanoylphosphatidylglycerol in the cytosol. anteisoheptadecanoyl-Phosphatidylglycerophosphate phosphohydrolase (EC 3.1.3.27), no gene assigned.
- 2 Dianteisoheptadecanoylphosphatidylglycerol → Glycerol + Anteisoheptadecanoylcardiolipin (B. subtilis) in the cytosol. anteisoheptadecanoyl-cardiolipin synthase, no gene assigned.
- H2O + Glycerophosphoglycerol ⇌ H+ + Glycerol-3-phosphate + Glycerol in the cytosol. Glycerophosphodiester phosphodiesterase (Glycerophosphoglycerol) (EC 3.1.4.46), encoded by 47715_._160_._peg_._119 or 47715_._160_._peg_._1503 or 47715_._160_._peg_._669.
- Glycerol-3-phosphate + CDP-1,2-diisopentadecanoylglycerol ⇌ CMP + Diisopentadecanoylphosphatidylglycerophosphate in the cytosol. isopentadecanoyl-CDPdiacylglycerol:sn-glycerol-3-phosphate 3-phosphatidyltransferase (EC 2.7.8.5), encoded by 47715_._160_._peg_._1672.
- Glycerol-3-phosphate + CDP-1,2-dianteisopentadecanoylglycerol ⇌ CMP + Dianteisopentadecanoylphosphatidylglycerophosphate in the cytosol. anteisopentadecanoyl-CDPdiacylglycerol:sn-glycerol-3-phosphate 3-phosphatidyltransferase (EC 2.7.8.5), encoded by 47715_._160_._peg_._1672.
- Glycerol-3-phosphate + CDP-1,2-dihexadecanoylglycerol ⇌ CMP + Phosphatidylglycerophosphate dihexadecanoyl in the cytosol. Phosphatidylglycerol synthase (n-C16:0) (EC 2.7.8.5), encoded by 47715_._160_._peg_._1672.
- Glycerol-3-phosphate + CDP-1,2-dioctadec-11-enoylglycerol ⇌ CMP + Phosphatidylglycerophosphate dioctadec-11-enoyl in the cytosol. Phosphatidylglycerol synthase (n-C18:1) (EC 2.7.8.5), encoded by 47715_._160_._peg_._1672.
- Glycerol-3-phosphate + CDP-1,2-diisohexadecanoylglycerol ⇌ CMP + Diisohexadecanoylphosphatidylglycerophosphate in the cytosol. isohexadecanoyl-CDPdiacylglycerol:sn-glycerol-3-phosphate 3-phosphatidyltransferase (EC 2.7.8.5), encoded by 47715_._160_._peg_._1672.
- Glycerol-3-phosphate + Menaquinone 8 → Glycerone-phosphate + Menaquinol 8 in the cytosol. glycerol-3-phosphate dehydrogenase (menaquinone-8) (EC 1.1.99.5), encoded by 47715_._160_._peg_._2017 or 47715_._160_._peg_._2206.
- Glycerol-3-phosphate + CDP-1,2-dioctadecanoylglycerol ⇌ CMP + Phosphatidylglycerophosphate dioctadecanoyl in the cytosol. Phosphatidylglycerol synthase (n-C18:0) (EC 2.7.8.5), encoded by 47715_._160_._peg_._1672.
- Glycerol-3-phosphate + CDP-1,2-ditetradec-7-enoylglycerol ⇌ CMP + Phosphatidylglycerophosphate ditetradec-7-enoyl in the cytosol. Phosphatidylglycerol synthase (n-C14:1) (EC 2.7.8.5), encoded by 47715_._160_._peg_._1672.
- Glycerol-3-phosphate + CDP-1,2-ditetradecanoylglycerol ⇌ CMP + Phosphatidylglycerophosphate ditetradecanoyl in the cytosol. Phosphatidylglycerol synthase (n-C14:0) (EC 2.7.8.5), encoded by 47715_._160_._peg_._1672.
- Glycerol-3-phosphate + CDP-1,2-diisoheptadecanoylglycerol ⇌ CMP + Diisoheptadecanoylphosphatidylglycerophosphate in the cytosol. isoheptadecanoyl-CDPdiacylglycerol:sn-glycerol-3-phosphate 3-phosphatidyltransferase (EC 2.7.8.5), encoded by 47715_._160_._peg_._1672.
- H2O + Diisoheptadecanoylphosphatidylglycerophosphate → Phosphate + H+ + Diisoheptadecanoylphosphatidylglycerol in the cytosol. isoheptadecanoyl-Phosphatidylglycerophosphate phosphohydrolase (EC 3.1.3.27), no gene assigned.
- 2 Diisoheptadecanoylphosphatidylglycerol → Glycerol + Isoheptadecanoylcardiolipin (B. subtilis) in the cytosol. isoheptadecanoyl-cardiolipin synthase, no gene assigned.
- Glycerol-3-phosphate + CDP-1,2-diisotetradecanoylglycerol ⇌ CMP + Diisotetradecanoylphosphatidylglycerophosphate in the cytosol. isotetradecanoyl-CDPdiacylglycerol:sn-glycerol-3-phosphate 3-phosphatidyltransferase (EC 2.7.8.5), encoded by 47715_._160_._peg_._1672.
- Glycerol-3-phosphate + CDP-1,2-didodecanoylglycerol ⇌ CMP + Phosphatidylglycerophosphate didodecanoyl in the cytosol. Phosphatidylglycerol synthase (n-C12:0) (EC 2.7.8.5), encoded by 47715_._160_._peg_._1672.
- Glycerol-3-phosphate + CDP-1,2-dihexadec-9-enoylglycerol ⇌ CMP + Phosphatidylglycerophosphate dihexadec-9-enoyl in the cytosol. Phosphatidylglycerol synthase (n-C16:1) (EC 2.7.8.5), encoded by 47715_._160_._peg_._1672.
- Glycerol-3-phosphate + fa11coa → CoA + 1-isoheptadecanoyl-sn-glycerol 3-phosphate in the cytosol. isoheptadecanoyl-glycerol-3-phosphate O-acyltransferase (EC 2.3.1.15), no gene assigned.
- fa11coa + 1-isoheptadecanoyl-sn-glycerol 3-phosphate → CoA + H+ + 1,2-diisoheptadecanoyl-sn-glycerol 3-phosphate in the cytosol. isoheptadecanoyl-1-acylglycerol-3-phosphate O-acyltransferase (EC 2.3.1.51), no gene assigned.
- ATP + 1,2-Diisoheptadecanoyl-sn-glycerol ⇌ ADP + 1,2-diisoheptadecanoyl-sn-glycerol 3-phosphate in the cytosol. isoheptadecanoyl-Diacylglycerol kinase (EC 2.7.1.107), encoded by 47715_._160_._peg_._2305.
- CTP + 1,2-diisoheptadecanoyl-sn-glycerol 3-phosphate ⇌ PPi + H+ + CDP-1,2-diisoheptadecanoylglycerol in the cytosol. isoheptadecanoyl-phosphatidate cytidylyltransferase (EC 2.7.7.41), encoded by 47715_._160_._peg_._2613.
- L-Serine + CDP-1,2-diisoheptadecanoylglycerol → CMP + 2 H+ + Diisoheptadecanoylphosphatidylserine in the cytosol. isoheptadecanoyl-CDPdiacylglycerol-serine O-phosphatidyltransferase (EC 2.7.8.8), no gene assigned.
- 2 H+ + Diisoheptadecanoylphosphatidylserine → CO2 + Diisoheptadecanoylphosphatidylethanolamine in the cytosol. isoheptadecanoyl-phosphatidylserine decarboxylase (EC 4.1.1.65), no gene assigned.
- 2 H+ + Glycerol-3-phosphate + ocdca → H2O + 2-octadecanoyl-sn-glycerol 3-phosphate in the cytosol. Lysophospholipase L2 (2-acylglycerophosphotidate, n-C18:0) (EC 3.1.1.5), no gene assigned.
- H+ + ocdca + 2-octadecanoyl-sn-glycerol 3-phosphate → H2O + 1,2-dioctadecanoyl-sn-glycerol 3-phosphate in the cytosol. Phospholipase A1 (phosphatidate, n-C18:0) (periplasm) (EC 3.1.1.32), no gene assigned.
- CTP + 1,2-dioctadecanoyl-sn-glycerol 3-phosphate ⇌ PPi + H+ + CDP-1,2-dioctadecanoylglycerol in the cytosol. CDP-diacylglycerol synthetase (n-C18:0) (EC 2.7.7.41), encoded by 47715_._160_._peg_._2613.
- ATP + 1,2-Diacyl-sn-glycerol dioctadecanoyl ⇌ ADP + 1,2-dioctadecanoyl-sn-glycerol 3-phosphate in the cytosol. diacylglycerol kinase (n-C18:0) (EC 2.7.1.107), encoded by 47715_._160_._peg_._2305.
- Glycerol-3-phosphate + fa12coa → CoA + 1-anteisoheptadecanoyl-sn-glycerol 3-phosphate in the cytosol. anteisoheptadecanoyl-glycerol-3-phosphate O-acyltransferase (EC 2.3.1.15), no gene assigned.
- L-Serine + CDP-1,2-dianteisoheptadecanoylglycerol → CMP + 2 H+ + Dianteisoheptadecanoylphosphatidylserine in the cytosol. anteisoheptadecanoyl-CDPdiacylglycerol-serine O-phosphatidyltransferase (EC 2.7.8.8), no gene assigned.
- 2 H+ + Dianteisoheptadecanoylphosphatidylserine → CO2 + Dianteisoheptadecanoylphosphatidylethanolamine in the cytosol. anteisoheptadecanoyl-phosphatidylserine decarboxylase (EC 4.1.1.65), no gene assigned.
- CoA + 2 H+ + 12-methyl-tetra-decanoyl-ACP ⇌ fa4coa + ACP in the cytosol. 12-methyl-tetra-decanoyl-ACP:[acyl-carrier-protein] transferase (EC 2.3.1.0), encoded by 47715_._160_._peg_._847.
- CoA + 2 H+ + 12-methyl-tridecanoyl-ACP ⇌ fa1coa + ACP in the cytosol. 12-methyl-tridecanoyl-ACP:[acyl-carrier-protein] transferase (EC 2.3.1.0), encoded by 47715_._160_._peg_._847.
- CoA + 2 H+ + 15-methyl-hexa-decanoyl-ACP ⇌ fa11coa + ACP in the cytosol. 15-methyl-hexa-decanoyl-ACP:[acyl-carrier-protein] transferase (EC 2.3.1.0), encoded by 47715_._160_._peg_._847.
- Isovaleryl-CoA + ACP ⇌ CoA + H+ + isovaleryl-ACP in the cytosol. 3-methylbutanoyl-CoA:[acyl-carrier-protein] transferase (EC 2.3.1.0), encoded by 47715_._160_._peg_._847.
- Malonyl-acyl-carrierprotein- + isovaleryl-ACP → CO2 + ACP + 5-methyl-3-oxo-hexanoyl-ACP in the cytosol. 3-methylbutanoyl-ACP:malonyl-[acyl-carrier-protein] C-acyltransferase (decarboxylating) (EC 2.3.1.0), encoded by 47715_._160_._peg_._844 and 47715_._160_._peg_._849.
- NADPH + H+ + 5-methyl-3-oxo-hexanoyl-ACP → NADP + 5-methyl-3-hydroxy-hexanoyl-ACP in the cytosol. 5-methyl-3-oxo-hexanoyl-ACP:NADP+ oxidoreductase (EC 1.1.1.0), no gene assigned.
- 5-methyl-3-hydroxy-hexanoyl-ACP → H2O + 5-methyl-trans-hex-2-enoyl-ACP in the cytosol. 5-methyl-3-hydroxy-hexanoyl-ACP hydro-lyase (EC 4.2.1.0), no gene assigned.
- NADPH + H+ + 5-methyl-trans-hex-2-enoyl-ACP → NADP + 5-methyl-hexanoyl-ACP in the cytosol. 5-methyl-trans-hex-2-enoyl-ACP:NADP+ oxidoreductase (A-specific) (EC 1.3.1.0), no gene assigned.
- Malonyl-acyl-carrierprotein- + 5-methyl-hexanoyl-ACP → CO2 + ACP + 7-methyl-3-oxo-octanoyl-ACP in the cytosol. 5-methyl-hexanoyl-ACP:malonyl-[acyl-carrier-protein] C-acyltransferase (decarboxylating) (EC 2.3.1.0), encoded by 47715_._160_._peg_._844 and 47715_._160_._peg_._849.
- NADPH + H+ + 7-methyl-3-oxo-octanoyl-ACP → NADP + 7-methyl-3-hydroxy-octanoyl-ACP in the cytosol. 7-methyl-3-oxo-octanoyl-ACP:NADP+ oxidoreductase (EC 1.1.1.0), no gene assigned.
- 7-methyl-3-hydroxy-octanoyl-ACP → H2O + 7-methyl-trans-oct-2-enoyl-ACP in the cytosol. 7-methyl-3-hydroxy-octanoyl-ACP hydro-lyase (EC 4.2.1.0), no gene assigned.
- NADPH + H+ + 7-methyl-trans-oct-2-enoyl-ACP → NADP + 7-methyl-octanoyl-ACP in the cytosol. 7-methyl-trans-oct-2-enoyl-ACP:NADP+ oxidoreductase (A-specific) (EC 1.3.1.0), no gene assigned.
- Malonyl-acyl-carrierprotein- + 7-methyl-octanoyl-ACP → CO2 + ACP + 9-methyl-3-oxo-decanoyl-ACP in the cytosol. 7-methyl-octanoyl-ACP:malonyl-[acyl-carrier-protein] C-acyltransferase (decarboxylating) (EC 2.3.1.0), encoded by 47715_._160_._peg_._844 and 47715_._160_._peg_._849.
- NADPH + H+ + 9-methyl-3-oxo-decanoyl-ACP → NADP + 9-methyl-3-hydroxy-decanoyl-ACP in the cytosol. 9-methyl-3-oxo-decanoyl-ACP:NADP+ oxidoreductase (EC 1.1.1.0), no gene assigned.
- 9-methyl-3-hydroxy-decanoyl-ACP → H2O + 9-methyl-trans-dec-2-enoyl-ACP in the cytosol. 9-methyl-3-hydroxy-decanoyl-ACP hydro-lyase (EC 4.2.1.0), no gene assigned.
- NADPH + H+ + 9-methyl-trans-dec-2-enoyl-ACP → NADP + 9-methyl-decanoyl-ACP in the cytosol. 9-methyl-trans-dec-2-enoyl-ACP:NADP+ oxidoreductase (A-specific) (EC 1.3.1.0), no gene assigned.
- Malonyl-acyl-carrierprotein- + 9-methyl-decanoyl-ACP → CO2 + ACP + 11-methyl-3-oxo-dodecanoyl-ACP in the cytosol. 9-methyl-decanoyl-ACP:malonyl-[acyl-carrier-protein] C-acyltransferase (decarboxylating) (EC 2.3.1.0), encoded by 47715_._160_._peg_._844 and 47715_._160_._peg_._849.
- NADPH + H+ + 11-methyl-3-oxo-dodecanoyl-ACP → NADP + 11-methyl-3-hydroxy-dodecanoyl-ACP in the cytosol. 11-methyl-3-oxo-dodecanoyl-ACP:NADP+ oxidoreductase (EC 1.1.1.0), no gene assigned.
- 11-methyl-3-hydroxy-dodecanoyl-ACP → H2O + 11-methyl-trans-dodec-2-enoyl-ACP in the cytosol. 11-methyl-3-hydroxy-dodecanoyl-ACP hydro-lyase (EC 4.2.1.0), no gene assigned.
- NADPH + H+ + 11-methyl-trans-dodec-2-enoyl-ACP → NADP + 11-methyl-dodecanoyl-ACP in the cytosol. 11-methyl-trans-dodec-2-enoyl-ACP:NADP+ oxidoreductase (A-specific) (EC 1.3.1.0), no gene assigned.
- Malonyl-acyl-carrierprotein- + 11-methyl-dodecanoyl-ACP → CO2 + ACP + 13-methyl-3-oxo-tetra-decanoyl-ACP in the cytosol. 11-methyl-dodecanoyl-ACP:malonyl-[acyl-carrier-protein] C-acyltransferase (decarboxylating) (EC 2.3.1.0), encoded by 47715_._160_._peg_._844 and 47715_._160_._peg_._849.
- NADPH + H+ + 13-methyl-3-oxo-tetra-decanoyl-ACP → NADP + 13-methyl-3-hydroxy-tetra-decanoyl-ACP in the cytosol. 13-methyl-3-oxo-tetra-decanoyl-ACP:NADP+ oxidoreductase (EC 1.1.1.0), no gene assigned.
- 13-methyl-3-hydroxy-tetra-decanoyl-ACP → H2O + 13-methyl-trans-tetra-dec-2-enoyl-ACP in the cytosol. 13-methyl-3-hydroxy-tetra-decanoyl-ACP hydro-lyase (EC 4.2.1.0), no gene assigned.
- NADPH + H+ + 13-methyl-trans-tetra-dec-2-enoyl-ACP → NADP + 13-methyl-tetra-decanoyl-ACP in the cytosol. 13-methyl-trans-tetra-dec-2-enoyl-ACP:NADP+ oxidoreductase (A-specific) (EC 1.3.1.0), no gene assigned.
- Malonyl-acyl-carrierprotein- + 13-methyl-tetra-decanoyl-ACP → CO2 + ACP + 15-methyl-3-oxo-hexa-decanoyl-ACP in the cytosol. 13-methyl-tetra-decanoyl-ACP:malonyl-[acyl-carrier-protein] C-acyltransferase (decarboxylating) (EC 2.3.1.0), encoded by 47715_._160_._peg_._844 and 47715_._160_._peg_._849.
- NADPH + H+ + 15-methyl-3-oxo-hexa-decanoyl-ACP → NADP + 15-methyl-3-hydroxy-hexa-decanoyl-ACP in the cytosol. 15-methyl-3-oxo-hexa-decanoyl-ACP:NADP+ oxidoreductase (EC 1.1.1.0), no gene assigned.
- 15-methyl-3-hydroxy-hexa-decanoyl-ACP → H2O + 15-methyl-trans-hexa-dec-2-enoyl-ACP in the cytosol. 15-methyl-3-hydroxy-hexa-decanoyl-ACP hydro-lyase (EC 4.2.1.0), no gene assigned.
- NADPH + H+ + 15-methyl-trans-hexa-dec-2-enoyl-ACP → NADP + 15-methyl-hexa-decanoyl-ACP in the cytosol. 15-methyl-trans-hexa-dec-2-enoyl-ACP:NADP+ oxidoreductase (A-specific) (EC 1.3.1.0), no gene assigned.
- NADPH + H+ + 4-methyl-3-oxo-hexanoyl-ACP → NADP + 4-methyl-3-hydroxy-hexanoyl-ACP in the cytosol. 4-methyl-3-oxo-hexanoyl-ACP:NADP+ oxidoreductase (EC 1.1.1.0), no gene assigned.
- 4-methyl-3-hydroxy-hexanoyl-ACP → H2O + 4-methyl-trans-hex-2-enoyl-ACP in the cytosol. 4-methyl-3-hydroxy-hexanoyl-ACP hydro-lyase (EC 4.2.1.0), no gene assigned.
- NADPH + H+ + 4-methyl-trans-hex-2-enoyl-ACP → NADP + 4-methyl-hexanoyl-ACP in the cytosol. 4-methyl-trans-hex-2-enoyl-ACP:NADP+ oxidoreductase (A-specific) (EC 1.3.1.0), no gene assigned.
- Malonyl-acyl-carrierprotein- + 4-methyl-hexanoyl-ACP → CO2 + ACP + 6-methyl-3-oxo-octanoyl-ACP in the cytosol. 4-methyl-hexanoyl-ACP:malonyl-[acyl-carrier-protein] C-acyltransferase (decarboxylating) (EC 2.3.1.0), encoded by 47715_._160_._peg_._844 and 47715_._160_._peg_._849.
- NADPH + H+ + 6-methyl-3-oxo-octanoyl-ACP → NADP + 6-methyl-3-hydroxy-octanoyl-ACP in the cytosol. 6-methyl-3-oxo-octanoyl-ACP:NADP+ oxidoreductase (EC 1.1.1.0), no gene assigned.
- 6-methyl-3-hydroxy-octanoyl-ACP → H2O + 6-methyl-trans-oct-2-enoyl-ACP in the cytosol. 6-methyl-3-hydroxy-octanoyl-ACP hydro-lyase (EC 4.2.1.0), no gene assigned.
- NADPH + H+ + 6-methyl-trans-oct-2-enoyl-ACP → NADP + 6-methyl-octanoyl-ACP in the cytosol. 6-methyl-trans-oct-2-enoyl-ACP:NADP+ oxidoreductase (A-specific) (EC 1.3.1.0), no gene assigned.
- Malonyl-acyl-carrierprotein- + 6-methyl-octanoyl-ACP → CO2 + ACP + 8-methyl-3-oxo-decanoyl-ACP in the cytosol. 6-methyl-octanoyl-ACP:malonyl-[acyl-carrier-protein] C-acyltransferase (decarboxylating) (EC 2.3.1.0), encoded by 47715_._160_._peg_._844 and 47715_._160_._peg_._849.
- NADPH + H+ + 8-methyl-3-oxo-decanoyl-ACP → NADP + 8-methyl-3-hydroxy-decanoyl-ACP in the cytosol. 8-methyl-3-oxo-decanoyl-ACP:NADP+ oxidoreductase (EC 1.1.1.0), no gene assigned.
- 8-methyl-3-hydroxy-decanoyl-ACP → H2O + 8-methyl-trans-dec-2-enoyl-ACP in the cytosol. 8-methyl-3-hydroxy-decanoyl-ACP hydro-lyase (EC 4.2.1.0), no gene assigned.
- NADPH + H+ + 8-methyl-trans-dec-2-enoyl-ACP → NADP + 8-methyl-decanoyl-ACP in the cytosol. 8-methyl-trans-dec-2-enoyl-ACP:NADP+ oxidoreductase (A-specific) (EC 1.3.1.0), no gene assigned.
- Malonyl-acyl-carrierprotein- + 8-methyl-decanoyl-ACP → CO2 + ACP + 10-methyl-3-oxo-dodecanoyl-ACP in the cytosol. 8-methyl-decanoyl-ACP:malonyl-[acyl-carrier-protein] C-acyltransferase (decarboxylating) (EC 2.3.1.0), encoded by 47715_._160_._peg_._844 and 47715_._160_._peg_._849.
- NADPH + H+ + 10-methyl-3-oxo-dodecanoyl-ACP → NADP + 10-methyl-3-hydroxy-dodecanoyl-ACP in the cytosol. 10-methyl-3-oxo-dodecanoyl-ACP:NADP+ oxidoreductase (EC 1.1.1.0), no gene assigned.
- 10-methyl-3-hydroxy-dodecanoyl-ACP → H2O + 10-methyl-trans-dodec-2-enoyl-ACP in the cytosol. 10-methyl-3-hydroxy-dodecanoyl-ACP hydro-lyase (EC 4.2.1.0), no gene assigned.
- NADPH + H+ + 10-methyl-trans-dodec-2-enoyl-ACP → NADP + 10-methyl-dodecanoyl-ACP in the cytosol. 10-methyl-trans-dodec-2-enoyl-ACP:NADP+ oxidoreductase (A-specific) (EC 1.3.1.0), no gene assigned.
- Malonyl-acyl-carrierprotein- + 10-methyl-dodecanoyl-ACP → CO2 + ACP + 12-methyl-3-oxo-tetra-decanoyl-ACP in the cytosol. 10-methyl-dodecanoyl-ACP:malonyl-[acyl-carrier-protein] C-acyltransferase (decarboxylating) (EC 2.3.1.0), encoded by 47715_._160_._peg_._844 and 47715_._160_._peg_._849.
- NADPH + H+ + 12-methyl-3-oxo-tetra-decanoyl-ACP → NADP + 12-methyl-3-hydroxy-tetra-decanoyl-ACP in the cytosol. 12-methyl-3-oxo-tetra-decanoyl-ACP:NADP+ oxidoreductase (EC 1.1.1.0), no gene assigned.
- 12-methyl-3-hydroxy-tetra-decanoyl-ACP → H2O + 12-methyl-trans-tetra-dec-2-enoyl-ACP in the cytosol. 12-methyl-3-hydroxy-tetra-decanoyl-ACP hydro-lyase (EC 4.2.1.0), no gene assigned.
- NADPH + H+ + 12-methyl-trans-tetra-dec-2-enoyl-ACP → NADP + 12-methyl-tetra-decanoyl-ACP in the cytosol. 12-methyl-trans-tetra-dec-2-enoyl-ACP:NADP+ oxidoreductase (A-specific) (EC 1.3.1.0), no gene assigned.
- Malonyl-acyl-carrierprotein- + 12-methyl-tetra-decanoyl-ACP → CO2 + ACP + 14-methyl-3-oxo-hexa-decanoyl-ACP in the cytosol. 12-methyl-tetra-decanoyl-ACP:malonyl-[acyl-carrier-protein] C-acyltransferase (decarboxylating) (EC 2.3.1.0), encoded by 47715_._160_._peg_._844 and 47715_._160_._peg_._849.
- NADPH + H+ + 14-methyl-3-oxo-hexa-decanoyl-ACP → NADP + 14-methyl-3-hydroxy-hexa-decanoyl-ACP in the cytosol. 14-methyl-3-oxo-hexa-decanoyl-ACP:NADP+ oxidoreductase (EC 1.1.1.0), no gene assigned.
- 14-methyl-3-hydroxy-hexa-decanoyl-ACP → H2O + 14-methyl-trans-hexa-dec-2-enoyl-ACP in the cytosol. 14-methyl-3-hydroxy-hexa-decanoyl-ACP hydro-lyase (EC 4.2.1.0), no gene assigned.
- NADPH + H+ + 14-methyl-trans-hexa-dec-2-enoyl-ACP → NADP + 14-methyl-hexa-decanoyl-ACP in the cytosol. 14-methyl-trans-hexa-dec-2-enoyl-ACP:NADP+ oxidoreductase (A-specific) (EC 1.3.1.0), no gene assigned.
- → DNA replication in the cytosol. DNA replication, encoded by (47715_._160_._peg_._2110 or 47715_._160_._peg_._709 or 47715_._160_._peg_._714 or 47715_._160_._peg_._716) and (47715_._160_._peg_._2330 or 47715_._160_._peg_._2879) and (47715_._160_._peg_._2404 or 47715_._160_._peg_._2405) and (47715_._160_._peg_._2658 or 47715_._160_._peg_._3118) and 47715_._160_._peg_._1603 and 47715_._160_._peg_._2329 and 47715_._160_._peg_._2412 and 47715_._160_._peg_._2413 and 47715_._160_._peg_._2423 and 47715_._160_._peg_._2522 and 47715_._160_._peg_._2549 and 47715_._160_._peg_._2555 and 47715_._160_._peg_._2887 and 47715_._160_._peg_._549 and 47715_._160_._peg_._629 and 47715_._160_._peg_._702 and 47715_._160_._peg_._703 and 47715_._160_._peg_._707 and 47715_._160_._peg_._708.
- ATP + Guanidinoethyl methyl phosphate ⇌ ADP + H+ + N'-Phosphoguanidinoethyl methyl phosphate in the cytosol. ATP:guanidinoethyyl-methyl-phosphate phosphotransferase (EC 2.7.3.7), encoded by 47715_._160_._peg_._1531.
- ATP + H+ + ribose-5-phosphate ⇌ ADP + Ribose 1,5-bisphosphate in the cytosol. ATP:D-ribose-5-phosphate 1-phosphotransferase (EC 2.7.1.18), encoded by 47715_._160_._peg_._1182.
- 24 UDP-glucose + Isopentadecanoyllipoteichoic acid (n=24), linked, unsubstituted ⇌ 24 UDP + Isopentadecanoyllipoteichoic acid (n=24), linked, glucose substituted in the cytosol. isopentadecanoyl-lipoteichoic acid synthesis (n=24), linked, glucose substituted (EC 2.4.1.52), encoded by 47715_._160_._peg_._1729 or 47715_._160_._peg_._1730 or 47715_._160_._peg_._2784 or 47715_._160_._peg_._2785 or 47715_._160_._peg_._2941 or 47715_._160_._peg_._2942.
- CMP-N-acetylneuraminate + GT1a ⇌ CMP + H+ + GQ1 in the cytosol. rxn03463 (EC 2.4.99.8), encoded by 47715_._160_._peg_._559.
- Neu5Ac + GT1b ⇌ H2O + GQ1 in the cytosol. Acylneuraminyl hydrolase (EC 3.2.1.18), encoded by 47715_._160_._peg_._2253.
- H2O + LACT ⇌ D-Glucose + Galactose in the cytosol. Lactose galactohydrolase (EC 3.2.1.108, 3.2.1.23), encoded by 47715_._160_._peg_._3037 or 47715_._160_._peg_._1737 or 47715_._160_._peg_._3036 or 47715_._160_._peg_._1737.
- H2O + Maltopentaose ⇌ D-Glucose + Maltotetraose in the cytosol. Maltodextrin glucosidase (maltopentaose), encoded by 47715_._160_._peg_._285 or 47715_._160_._peg_._286 or 47715_._160_._peg_._38.
- 2 H+ + 2 Glucose-1-phosphate ⇌ D-Glucose + D-glucose-1,6-biphosphate in the cytosol. D-Glucose-1-phosphate:D-glucose-1-phosphate 6-phosphotransferase (EC 2.7.1.41), encoded by 47715_._160_._peg_._54 or 47715_._160_._peg_._760.
- H2O + Maltohexaose ⇌ D-Glucose + Maltopentaose in the cytosol. Maltodextrin glucosidase (maltohexaose), encoded by 47715_._160_._peg_._285 or 47715_._160_._peg_._286 or 47715_._160_._peg_._38.
- H2O + Maltotetraose ⇌ D-Glucose + Amylotriose in the cytosol. Maltodextrin glucosidase (maltotetraose), encoded by 47715_._160_._peg_._285 or 47715_._160_._peg_._286 or 47715_._160_._peg_._38.
- D-Glucose ⇌ D-Fructose in the cytosol. D-glucose aldose-ketose-isomerase (EC 5.3.1.5), encoded by 47715_._160_._peg_._1151.
- H2O + Maltoheptaose ⇌ D-Glucose + Maltohexaose in the cytosol. Maltodextrin glucosidase (maltoheptaose), encoded by 47715_._160_._peg_._285 or 47715_._160_._peg_._286 or 47715_._160_._peg_._38.
- H2O + alpha-Methyl-D-glucoside ⇌ D-Glucose + Methanol in the cytosol. beta-glucosidase (methyl-alpha-D-glucoside) (EC 3.2.1.21), encoded by 47715_._160_._peg_._2253.
- H2O + beta-Methylglucoside ⇌ D-Glucose + Methanol in the cytosol. beta-glucosidase (EC 3.2.1.21), encoded by 47715_._160_._peg_._2253.
- H2O + GA1 ⇌ Galactose + GA2 in the cytosol. Gal-beta1->3GalNAc-beta1->4Gal-beta1->4Glc-beta1->1'Cer galactohydrolase (EC 3.2.1.23), encoded by 47715_._160_._peg_._1737.
- H2O + GM2 ⇌ Neu5Ac + GA2 in the cytosol. rxn06752 (EC 3.2.1.18), encoded by 47715_._160_._peg_._2253.
- Neu5Ac + LacCer ⇌ H2O + GM3 in the cytosol. rxn06394 (EC 3.2.1.18), encoded by 47715_._160_._peg_._2253.
- H2O + GT1b ⇌ Neu5Ac + GD1b in the cytosol. rxn03467 (EC 3.2.1.18), encoded by 47715_._160_._peg_._2253.
- Neu5Ac + GM1 ⇌ H2O + GD1a in the cytosol. rxn06760 (EC 3.2.1.18), encoded by 47715_._160_._peg_._2253.
- CMP-N-acetylneuraminate + GD1a ⇌ CMP + H+ + GT1b in the cytosol. rxn03185 (EC 2.4.99.8), encoded by 47715_._160_._peg_._559.
- CMP-N-acetylneuraminate + GM1 ⇌ CMP + H+ + GD1b in the cytosol. rxn06759 (EC 2.4.99.8), encoded by 47715_._160_._peg_._559.